Pathway: 2-Oxocarboxylic acid metabolism - Bacillus anthracis Ames
KEGG pathway ban01210
Organism: Bacillus anthracis Ames (Prokaryotes > Bacteria > Bacilli > Bacillus)
Genes are placed on KEGG's reference pathway by orthology. The organism may not use every step.
Class: Pathway map

Valine/isoleucine biosynthesis, pyruvate => valine / 2-oxobutanoate => isoleucine (module M00019, complete in this genome)
1. Pyruvate => (S)-2-Acetolactate. (S)-2-Acetolactate + CO2 <=> 2 Pyruvate (R00226, EC 2.2.1.6). Catalysed by acetolactate synthase I/II/III large subunit: alsS (BA_0866), ilvB (BA_1417), ilvB2 (BA_1850); acetolactate synthase I/III small subunit: ilvN (BA_1418).
2. (S)-2-Acetolactate <=> 3-Hydroxy-3-methyl-2-oxobutanoic acid (R05071, EC 1.1.1.86). Catalysed by ketol-acid reductoisomerase: ilvC1 (BA_1419), ilvC2 (BA_1852).
3. 3-Hydroxy-3-methyl-2-oxobutanoic acid => (R)-2,3-Dihydroxy-3-methylbutanoate. (R)-2,3-Dihydroxy-3-methylbutanoate + NADP+ <=> 3-Hydroxy-3-methyl-2-oxobutanoic acid + NADPH + H+ (R04440, EC 1.1.1.86). Catalysed by ketol-acid reductoisomerase: ilvC1, ilvC2.
Alternative to steps 2-3: (S)-2-Acetolactate => (R)-2,3-Dihydroxy-3-methylbutanoate. (R)-2,3-Dihydroxy-3-methylbutanoate + NADP+ <=> (S)-2-Acetolactate + NADPH + H+ (R04439, EC 1.1.1.86). Catalysed by ketol-acid reductoisomerase: ilvC1, ilvC2.
4. (R)-2,3-Dihydroxy-3-methylbutanoate => 3-Methyl-2-oxobutanoic acid. (R)-2,3-Dihydroxy-3-methylbutanoate <=> 3-Methyl-2-oxobutanoic acid + H2O (R04441, EC 4.2.1.9). Catalysed by dihydroxy-acid dehydratase: ilvD (BA_1853).
5. 3-Methyl-2-oxobutanoic acid <=> L-Valine. L-Valine + 2-Oxoglutarate <=> 3-Methyl-2-oxobutanoic acid + L-Glutamate (R01214, EC 2.6.1.42). Catalysed by branched-chain amino acid aminotransferase: ilvE1 (BA_1416), ilvE2 (BA_1849).
6. New starting compound: 2-Oxobutanoate => (S)-2-Aceto-2-hydroxybutanoate. Pyruvate + 2-Oxobutanoate <=> (S)-2-Aceto-2-hydroxybutanoate + CO2 (R08648, EC 2.2.1.6). Catalysed by acetolactate synthase I/II/III large subunit: alsS, ilvB, ilvB2; acetolactate synthase I/III small subunit: ilvN.
7. (S)-2-Aceto-2-hydroxybutanoate <=> (R)-3-Hydroxy-3-methyl-2-oxopentanoate (R05069, EC 1.1.1.86). Catalysed by ketol-acid reductoisomerase: ilvC1, ilvC2.
8. (R)-3-Hydroxy-3-methyl-2-oxopentanoate => (R)-2,3-Dihydroxy-3-methylpentanoate. (R)-2,3-Dihydroxy-3-methylpentanoate + NADP+ <=> (R)-3-Hydroxy-3-methyl-2-oxopentanoate + NADPH + H+ (R05068, EC 1.1.1.86). Catalysed by ketol-acid reductoisomerase: ilvC1, ilvC2.
9. (R)-2,3-Dihydroxy-3-methylpentanoate => (S)-3-Methyl-2-oxopentanoic acid. (R)-2,3-Dihydroxy-3-methylpentanoate <=> (S)-3-Methyl-2-oxopentanoic acid + H2O (R05070, EC 4.2.1.9). Catalysed by dihydroxy-acid dehydratase: ilvD.
10. (S)-3-Methyl-2-oxopentanoic acid <=> L-Isoleucine. L-Isoleucine + 2-Oxoglutarate <=> (S)-3-Methyl-2-oxopentanoic acid + L-Glutamate (R02199, EC 2.6.1.42). Catalysed by branched-chain amino acid aminotransferase: ilvE1, ilvE2.

Citrate cycle, first carbon oxidation, oxaloacetate => 2-oxoglutarate (module M00010, complete in this genome)
1. Oxaloacetate + Acetyl-CoA => Citrate. Citrate + CoA <=> Acetyl-CoA + H2O + Oxaloacetate (R00351, EC 2.3.3.1, 2.3.3.5). Catalysed by citrate synthase: mmgD (BA_2348); 2-methylcitrate synthase: citZ (BA_4839).
2. Citrate => Isocitrate. Citrate <=> cis-Aconitate + H2O (R01325, EC 4.2.1.3). Catalysed by aconitate hydratase A / 2-methylisocitrate dehydratase: acnA (BA_3677). Then: Isocitrate <=> cis-Aconitate + H2O (R01900, EC 4.2.1.3). Catalysed by aconitate hydratase A / 2-methylisocitrate dehydratase: acnA. Alternatively: Citrate <=> Isocitrate (R01324, EC 4.2.1.3). Catalysed by aconitate hydratase A / 2-methylisocitrate dehydratase: acnA.
3. Isocitrate => 2-Oxoglutarate. Isocitrate + NADP+ <=> Oxalosuccinate + NADPH + H+ (R01899, EC 1.1.1.42). Catalysed by isocitrate dehydrogenase: icd (BA_4838). Then: Oxalosuccinate <=> 2-Oxoglutarate + CO2 (R00268, EC 1.1.1.42). Catalysed by isocitrate dehydrogenase: icd. Alternatively: Isocitrate + NADP+ <=> 2-Oxoglutarate + CO2 + NADPH + H+ (R00267, EC 1.1.1.42). Catalysed by isocitrate dehydrogenase: icd.

Ornithine biosynthesis, glutamate => ornithine (module M00028, complete in this genome)
1. L-Glutamate => N-Acetyl-L-glutamate. Acetyl-CoA + L-Glutamate <=> CoA + N-Acetyl-L-glutamate (R00259, EC 2.3.1.1). Catalysed by amino-acid N-acetyltransferase: BA_0831; glutamate N-acetyltransferase / amino-acid N-acetyltransferase: argJ (BA_4354).
2. N-Acetyl-L-glutamate => N-Acetyl-L-glutamate 5-phosphate. ATP + N-Acetyl-L-glutamate <=> ADP + N-Acetyl-L-glutamate 5-phosphate (R02649, EC 2.7.2.8). Catalysed by acetylglutamate kinase: argB (BA_4353).
3. N-Acetyl-L-glutamate 5-phosphate => N-Acetyl-L-glutamate 5-semialdehyde. N-Acetyl-L-glutamate 5-semialdehyde + Orthophosphate + NADP+ <=> N-Acetyl-L-glutamate 5-phosphate + NADPH + H+ (R03443, EC 1.2.1.38). Catalysed by N-acetyl-gamma-glutamyl-phosphate reductase: argC (BA_4355).
4. N-Acetyl-L-glutamate 5-semialdehyde => N-Acetylornithine. N-Acetylornithine + 2-Oxoglutarate <=> N-Acetyl-L-glutamate 5-semialdehyde + L-Glutamate (R02283, EC 2.6.1.11). Catalysed by acetylornithine/N-succinyldiaminopimelate aminotransferase: BA_3029, argD (BA_4352).
5. N-Acetylornithine => L-Ornithine. N-Acetylornithine + H2O <=> Acetate + L-Ornithine (R00669, EC 3.5.1.16). Catalysed by acetylornithine deacetylase: BA_2297. Alternatively: N-Acetylornithine + L-Glutamate <=> L-Ornithine + N-Acetyl-L-glutamate (R02282, EC 2.3.1.35). Catalysed by glutamate N-acetyltransferase / amino-acid N-acetyltransferase: argJ.

Leucine biosynthesis, 2-oxoisovalerate => 2-oxoisocaproate (module M00432, complete in this genome)
1. 3-Methyl-2-oxobutanoic acid + Acetyl-CoA => alpha-Isopropylmalate. alpha-Isopropylmalate + CoA <=> Acetyl-CoA + 3-Methyl-2-oxobutanoic acid + H2O (R01213, EC 2.3.3.13). Catalysed by 2-isopropylmalate synthase: leuA (BA_1420).
2. alpha-Isopropylmalate => (2R,3S)-3-Isopropylmalate. alpha-Isopropylmalate <=> 2-Isopropylmaleate + H2O (R03968, EC 4.2.1.33). Catalysed by 3-isopropylmalate/(R)-2-methylmalate dehydratase large subunit: leuC (BA_1422); 3-isopropylmalate/(R)-2-methylmalate dehydratase small subunit: leuD (BA_1423). Then: (2R,3S)-3-Isopropylmalate <=> 2-Isopropylmaleate + H2O (R04001, EC 4.2.1.33). Catalysed by 3-isopropylmalate/(R)-2-methylmalate dehydratase large subunit: leuC; 3-isopropylmalate/(R)-2-methylmalate dehydratase small subunit: leuD.
3. (2R,3S)-3-Isopropylmalate => 4-Methyl-2-oxopentanoate. (2R,3S)-3-Isopropylmalate + NAD+ <=> (2S)-2-Isopropyl-3-oxosuccinate + NADH + H+ (R04426, EC 1.1.1.85). Catalysed by 3-isopropylmalate dehydrogenase: leuB (BA_1421). Then: 4-Methyl-2-oxopentanoate + CO2 <=> (2S)-2-Isopropyl-3-oxosuccinate (R01652). Non-enzymatic.

Ectoine biosynthesis, aspartate => ectoine (module M00033, partly present)
1. L-Aspartate => 4-Phospho-L-aspartate. ATP + L-Aspartate <=> ADP + 4-Phospho-L-aspartate (R00480, EC 2.7.2.4). Catalysed by aspartate kinase: dapG1 (BA_1811), dapG2 (BA_3936).
2. 4-Phospho-L-aspartate => L-Aspartate 4-semialdehyde. L-Aspartate 4-semialdehyde + Orthophosphate + NADP+ <=> 4-Phospho-L-aspartate + NADPH + H+ (R02291, EC 1.2.1.11). Catalysed by aspartate-semialdehyde dehydrogenase: asd1 (BA_2436), asd2 (BA_3937).
3. L-Aspartate 4-semialdehyde => L-2,4-Diaminobutanoate. L-Glutamate + L-Aspartate 4-semialdehyde <=> 2-Oxoglutarate + L-2,4-Diaminobutanoate (R06977, EC 2.6.1.76). Catalysed by diaminobutyrate-2-oxoglutarate transaminase: BA_3312.
4. L-2,4-Diaminobutanoate => N(gamma)-Acetyldiaminobutyrate. Reaction R06978. No gene is listed for this step.
5. N(gamma)-Acetyldiaminobutyrate => Ectoine. Reaction R06979. No gene is listed for this step.

Isoleucine biosynthesis, pyruvate => 2-oxobutanoate (module M00535, partly present)
1. Pyruvate => (R)-2-Methylmalate. Reaction R07399. No gene is listed for this step.
2. (R)-2-Methylmalate => 2-Methylmaleate. (R)-2-Methylmalate <=> 2-Methylmaleate + H2O (R03896, EC 4.2.1.35). Catalysed by 3-isopropylmalate/(R)-2-methylmalate dehydratase large subunit: leuC; 3-isopropylmalate/(R)-2-methylmalate dehydratase small subunit: leuD.
3. 2-Methylmaleate => D-erythro-3-Methylmalate. 2-Methylmaleate + H2O <=> D-erythro-3-Methylmalate (R03898, EC 4.2.1.35). Catalysed by 3-isopropylmalate/(R)-2-methylmalate dehydratase large subunit: leuC; 3-isopropylmalate/(R)-2-methylmalate dehydratase small subunit: leuD.
4. D-erythro-3-Methylmalate => 2-Oxobutanoate. 2-Oxobutanoate + CO2 + NADH + H+ <=> D-erythro-3-Methylmalate + NAD+ (R00994, EC 1.1.1.85). Catalysed by 3-isopropylmalate dehydrogenase: leuB.

Further reactions
Links 2-Oxoglutarate + L-Phenylalanine and L-Glutamate + Phenylpyruvate. L-Phenylalanine + 2-Oxoglutarate <=> Phenylpyruvate + L-Glutamate (R00694, EC 2.6.1.1). Catalysed by aspartate aminotransferase: aspB (BA_1568).
Links 2-Oxoglutarate + L-Tyrosine and L-Glutamate + 3-(4-Hydroxyphenyl)pyruvate. L-Tyrosine + 2-Oxoglutarate <=> 3-(4-Hydroxyphenyl)pyruvate + L-Glutamate (R00734, EC 2.6.1.1). Catalysed by aspartate aminotransferase: aspB.
2-Oxoglutarate => Succinyl-CoA. 2 Reduced ferredoxin + Succinyl-CoA + CO2 + 2 H+ <=> 2 Oxidized ferredoxin + 2-Oxoglutarate + CoA (R01197, EC 1.2.7.11, 1.2.7.3). Catalysed by 2-oxoglutarate/2-oxoacid ferredoxin oxidoreductase subunit alpha: BA_3910; 2-oxoglutarate/2-oxoacid ferredoxin oxidoreductase subunit beta: BA_3909.
2-Oxoglutarate => Succinyl-CoA. 2-Oxoglutarate + CoA + NAD+ <=> Succinyl-CoA + CO2 + NADH + H+ (R08549, EC 1.2.1.105). Catalysed by 2-oxoglutarate dehydrogenase E1 component: odhA (BA_1270); dihydrolipoyl dehydrogenase: acoL (BA_2773), pdhD (BA_4181), bfmbC (BA_4385); 2-oxoglutarate dehydrogenase E2 component (dihydrolipoamide succinyltransferase): odhB (BA_1269).
2-Oxoadipate => Glutaryl-CoA. 2-Oxoadipate + CoA + NAD+ <=> Glutaryl-CoA + CO2 + NADH + H+ (R01933, EC 1.2.1.-). Catalysed by dihydrolipoyl dehydrogenase: acoL, pdhD, bfmbC; 2-oxoglutarate dehydrogenase E2 component (dihydrolipoamide succinyltransferase): odhB.
Pyruvate => Acetyl-CoA. Pyruvate + CoA + NAD+ <=> Acetyl-CoA + CO2 + NADH + H+ (R00209, EC 1.2.1.104). Catalysed by pyruvate dehydrogenase E1 component subunit alpha: pdhA (BA_4184); pyruvate dehydrogenase E1 component subunit beta: pdhB (BA_4183); dihydrolipoyl dehydrogenase: acoL, pdhD, bfmbC; pyruvate dehydrogenase E2 component (dihydrolipoyllysine-residue acetyltransferase): acoC (BA_2774), pdhC (BA_4182).
Pyruvate => Acetyl-CoA. 2 Reduced ferredoxin + Acetyl-CoA + CO2 + 2 H+ <=> 2 Oxidized ferredoxin + Pyruvate + CoA (R01196, EC 1.2.7.11). Catalysed by 2-oxoglutarate/2-oxoacid ferredoxin oxidoreductase subunit alpha: BA_3910; 2-oxoglutarate/2-oxoacid ferredoxin oxidoreductase subunit beta: BA_3909.
(S)-2-Acetolactate => (R)-Acetoin. (S)-2-Acetolactate <=> (R)-Acetoin + CO2 (R02948, EC 4.1.1.5). Catalysed by acetolactate decarboxylase: alsD (BA_0867).
3-Methyl-2-oxobutanoic acid => 2-Methylpropanoyl-CoA. 3-Methyl-2-oxobutanoic acid + CoA + NAD+ <=> 2-Methylpropanoyl-CoA + CO2 + NADH + H+ (R01210, EC 1.2.1.25). Catalysed by 2-oxoisovalerate dehydrogenase E1 component subunit alpha: bfmbAa (BA_4384); 2-oxoisovalerate dehydrogenase E1 component subunit beta: bfmbAb (BA_4383); dihydrolipoyl dehydrogenase: acoL, pdhD, bfmbC; 2-oxoisovalerate dehydrogenase E2 component (dihydrolipoyl transacylase): bfmbB (BA_4382).
2-Oxobutanoate <=> (S)-2-Aminobutanoate. (S)-2-Aminobutanoate + 2-Oxoglutarate <=> 2-Oxobutanoate + L-Glutamate (R10991, EC 2.6.1.42). Catalysed by branched-chain amino acid aminotransferase: ilvE1, ilvE2.
(S)-3-Methyl-2-oxopentanoic acid => (S)-2-Methylbutanoyl-CoA. (S)-3-Methyl-2-oxopentanoic acid + CoA + NAD+ <=> (S)-2-Methylbutanoyl-CoA + CO2 + NADH + H+ (R03171, EC 1.2.1.25). Catalysed by 2-oxoisovalerate dehydrogenase E1 component subunit alpha: bfmbAa; 2-oxoisovalerate dehydrogenase E1 component subunit beta: bfmbAb; dihydrolipoyl dehydrogenase: acoL, pdhD, bfmbC; 2-oxoisovalerate dehydrogenase E2 component (dihydrolipoyl transacylase): bfmbB.
Oxaloacetate <=> L-Aspartate. L-Aspartate + 2-Oxoglutarate <=> Oxaloacetate + L-Glutamate (R00355, EC 2.6.1.1). Catalysed by aspartate aminotransferase: aspB.
alpha-Isopropylmalate => (2R,3S)-3-Isopropylmalate. (2R,3S)-3-Isopropylmalate <=> alpha-Isopropylmalate (R10170, EC 4.2.1.33). Catalysed by 3-isopropylmalate/(R)-2-methylmalate dehydratase large subunit: leuC; 3-isopropylmalate/(R)-2-methylmalate dehydratase small subunit: leuD.
(2R,3S)-3-Isopropylmalate => 4-Methyl-2-oxopentanoate. (2R,3S)-3-Isopropylmalate + NAD+ <=> 4-Methyl-2-oxopentanoate + CO2 + NADH + H+ (R10052, EC 1.1.1.85). Catalysed by 3-isopropylmalate dehydrogenase: leuB.
4-Methyl-2-oxopentanoate <=> L-Leucine. L-Leucine + 2-Oxoglutarate <=> 4-Methyl-2-oxopentanoate + L-Glutamate (R01090, EC 2.6.1.42). Catalysed by branched-chain amino acid aminotransferase: ilvE1, ilvE2.
4-Methyl-2-oxopentanoate => 3-Methylbutanoyl-CoA. 4-Methyl-2-oxopentanoate + CoA + NAD+ <=> 3-Methylbutanoyl-CoA + CO2 + NADH + H+ (R01651, EC 1.2.1.25). Catalysed by 2-oxoisovalerate dehydrogenase E1 component subunit alpha: bfmbAa; 2-oxoisovalerate dehydrogenase E1 component subunit beta: bfmbAb; dihydrolipoyl dehydrogenase: acoL, pdhD, bfmbC; 2-oxoisovalerate dehydrogenase E2 component (dihydrolipoyl transacylase): bfmbB.
2-(2'-Methylthio)ethylmalic acid <=> 3-(2'-Methylthio)ethylmalic acid (R08620, EC 4.2.1.170). Catalysed by 3-isopropylmalate/(R)-2-methylmalate dehydratase large subunit: leuC.
Links 2-Oxo-5-methylthiopentanoic acid and Homomethionine. 2-Oxo-5-methylthiopentanoic acid + L-Amino acid <=> Homomethionine + 2-Oxo acid (R08622, EC 2.6.1.-). Catalysed by branched-chain amino acid aminotransferase: ilvE1, ilvE2.
2-(3'-Methylthio)propylmalic acid <=> 3-(3'-Methylthio)propylmalic acid (R08624, EC 4.2.1.170). Catalysed by 3-isopropylmalate/(R)-2-methylmalate dehydratase large subunit: leuC.
Links 2-Oxo-6-methylthiohexanoic acid and Dihomomethionine. 2-Oxo-6-methylthiohexanoic acid + L-Amino acid <=> Dihomomethionine + 2-Oxo acid (R08626, EC 2.6.1.-). Catalysed by branched-chain amino acid aminotransferase: ilvE1, ilvE2.
2-(4'-Methylthio)butylmalic acid <=> 3-(4'-Methylthio)butylmalic acid (R08628, EC 4.2.1.170). Catalysed by 3-isopropylmalate/(R)-2-methylmalate dehydratase large subunit: leuC.
2-(5'-Methylthio)pentylmalic acid <=> 3-(5'-Methylthio)pentylmalic acid (R08634, EC 4.2.1.170). Catalysed by 3-isopropylmalate/(R)-2-methylmalate dehydratase large subunit: leuC.
2-(6'-Methylthio)hexylmalic acid <=> 3-(6'-Methylthio)hexylmalic acid (R08641, EC 4.2.1.170). Catalysed by 3-isopropylmalate/(R)-2-methylmalate dehydratase large subunit: leuC.
2-(7'-Methylthio)heptylmalic acid <=> 3-(7'-Methylthio)heptylmalic acid (R08645, EC 4.2.1.170). Catalysed by 3-isopropylmalate/(R)-2-methylmalate dehydratase large subunit: leuC.

Modules complete in this genome
Valine/isoleucine biosynthesis, pyruvate => valine / 2-oxobutanoate => isoleucine (M00019)
Ornithine biosynthesis, glutamate => ornithine (M00028)
Citrate cycle, first carbon oxidation, oxaloacetate => 2-oxoglutarate (M00010)
Citrate cycle, second carbon oxidation, 2-oxoglutarate => oxaloacetate (M00011)
Leucine biosynthesis, 2-oxoisovalerate => 2-oxoisocaproate (M00432)
Pyruvate oxidation, pyruvate => acetyl-CoA (M00307)
